Pf_fromGenome_PpBiomass_gapfilled_ATPM_v6 (auz107/DS_Lab): Glycerolipid metabolism
Organism: an organism or community that the file does not name
3 reactions and 10 genes.
The model file names no subsystems; reactions are grouped by the subsystem or pathway that their identifiers have in BiGG, VMH, KEGG or MetaCyc, so a group may be only a fragment of its pathway.

1. Glycerol:NAD+ oxidoreductase, EC 1.1.1.-, 1.1.1.1, 1.1.1.21
   NAD + Glycerol ⇌ D-Glyceraldehyde + NADH + H+  (cytosol_0)
   Genes: kb|g.392.peg.0 or kb|g.392.peg.1121 or kb|g.392.peg.5123 or kb|g.392.peg.4269 or kb|g.392.peg.3161

2. D-Glyceraldehyde:NAD+ oxidoreductase, EC 1.2.1.3
   D-Glyceraldehyde + NAD + H2O → NADH + Glycerate + 2 H+  (cytosol_0)
   Genes: kb|g.392.peg.5489 or kb|g.392.peg.3242 or kb|g.392.peg.840 or kb|g.392.peg.1565

3. ATP:glycerol 3-phosphotransferase, EC 2.7.1.30
   ATP + Glycerol ⇌ ADP + Glycerol-3-phosphate  (cytosol_0)
   Genes: kb|g.392.peg.946